methylerythritol phosphate pathway II in an organism or community that the file does not name
Subsystem of R_intestinalis_L182 (cumbof/muODE), a genome-scale metabolic model of an organism or community that the file does not name. It holds 14 reactions and 8 genes.

reaction | equation | compartment | EC | gene rule | PMID
rxn03907_c0: CTP: 2-C-Methyl-D-erythritol 4-phosphate cytidylyltransferase | CTP + 2-C-methyl-D-erythritol4-phosphate ⇌ PPi + 4--cytidine5-diphospho-2-C-methyl-D-erythritol | cytosol | 2.7.7.60 | LR027880_1_3254 | -
rxn03908_c0: ATP:4-(Cytidine 5'-diphospho)-2-C-methyl-D-erythritol 2-phosphotransferase | ATP + 4--cytidine5-diphospho-2-C-methyl-D-erythritol → H+ + ADP + 2-phospho-4--cytidine5-diphospho-2-C-methyl-D-erythritol | cytosol | 2.7.1.148 | LR027880_1_3169 | -
rxn03910_c0: 2-Phospho-4-(cytidine 5'-diphospho)-2-C-methyl-D-erythritol CMP-lyase (cyclizing) | 2-phospho-4--cytidine5-diphospho-2-C-methyl-D-erythritol → CMP + 2-C-methyl-D-erythritol2-4-cyclodiphosphate | cytosol | 4.6.1.12 | LR027880_1_3069 | -
rxn06991_c0: (E)-4-hydroxy-3-methylbut-2-en-1-yl-diphosphate:protein-disulfide | 2-C-methyl-D-erythritol2-4-cyclodiphosphate + Protein dithiol → H2O + 1-Hydroxy-2-methyl-2-butenyl 4-diphosphate + Protein disulfide | cytosol | 1.17.7.1 | LR027880_1_2111 | -
rxn04113_c0: isopentenyl-diphosphate:NAD(P)+ oxidoreductase | H+ + NADPH + 1-Hydroxy-2-methyl-2-butenyl 4-diphosphate → H2O + NADP + Isopentenyldiphosphate | cytosol | 1.17.7.4 | LR027880_1_2064 | -
rxn00830_c0: Isopentenyl-diphosphate delta3-delta2-isomerase | Isopentenyldiphosphate ⇌ DMAPP | cytosol | 5.3.3.2 | - | -
rxn08352_c0: 1-hydroxy-2-methyl-2-(E)-butenyl 4-diphosphate reductase (dmpp) | H2O + NAD + DMAPP → H+ + NADH + 1-Hydroxy-2-methyl-2-butenyl 4-diphosphate | cytosol | 1.17.7.4 | LR027880_1_2064 | -
rxn04996_c0: dimethyallyl diphosphate:NADP+ oxidoreductase | H+ + NADPH + 1-Hydroxy-2-methyl-2-butenyl 4-diphosphate → H2O + NADP + DMAPP | cytosol | 1.17.7.4 | LR027880_1_2064 | -
rxn08756_c0: isopentenyl-diphosphate:NAD+ oxidoreductase | H+ + NADH + 1-Hydroxy-2-methyl-2-butenyl 4-diphosphate → H2O + NAD + Isopentenyldiphosphate | cytosol | 1.17.7.4 | LR027880_1_2064 | -
rxn26477_c0: (E)-4-hydroxy-3-methylbut-2-enyl-diphosphate synthase | 2 H+ + 2-C-methyl-D-erythritol2-4-cyclodiphosphate + 2 Reducedferredoxin → H2O + 1-Hydroxy-2-methyl-2-butenyl 4-diphosphate + 2 Oxidizedferredoxin | cytosol | 1.17.7.3 | LR027880_1_2111 | -
rxn03909_c0: 1-Deoxy-D-xylulose-5-phosphate pyruvate-lyase (carboxylating) | H+ + Pyruvate + Glyceraldehyde3-phosphate → CO2 + 1-deoxy-D-xylulose5-phosphate | cytosol | 2.2.1.7 | LR027880_1_1700 | -
rxn03958_c0: 1-Deoxy-D-xylulose-5-phosphate isomeroreductase | NADP + 2-C-methyl-D-erythritol4-phosphate ⇌ H+ + NADPH + 1-deoxy-D-xylulose5-phosphate | cytosol | 1.1.1.267 | LR027880_1_2113 | -
rxn11409_c0: dTDP-4-amino-4,6-dideoxy-D-glucose acetyltransferase | Acetyl-CoA + dTDP-4-amino-4,6-dideoxy-D-galactose → H+ + CoA + dTDP-4-acetamido-4,6-dideoxy-D-galactose | cytosol | 4.6.1.12 | LR027880_1_3069 or LR027880_1_311 | -
rxn13773_c0: Isopentenyl phosphate isomerase | Isopentenyl phosphate ⇌ DMAP | cytosol | 5.3.3.2 | - | -

Genes: LR027880_1_3254, LR027880_1_3169, LR027880_1_1700, LR027880_1_3069, LR027880_1_2113, LR027880_1_2064, LR027880_1_2111, LR027880_1_311